Pathway: Carbon fixation pathways in prokaryotes - Geothrix sp. L227-G1
KEGG pathway get00720
Organism: Geothrix sp. L227-G1 (Prokaryotes > Bacteria > Acidobacteriota > Geothrix)
Derived from the reference map by orthology, which does not show that the pathway is active here.
Only part of this genome's gene assignments is listed here.
Class: Metabolism > Energy metabolism

[Phosphate acetyltransferase-acetate kinase pathway, acetyl-CoA => acetate (module M00579, complete in this genome)]
Step 1: Acetyl-CoA <=> Acetyl phosphate. Acetyl-CoA + Orthophosphate <=> CoA + Acetyl phosphate (R00230, EC 2.3.1.8). Catalysed by phosphate acetyltransferase: pta (QOZ81_001564).
Step 2: Acetyl phosphate <=> Acetate. ATP + Acetate <=> ADP + Acetyl phosphate (R00315, EC 2.7.2.1). Catalysed by acetate kinase: QOZ81_001883.

[Reductive citrate cycle (Arnon-Buchanan cycle) (module M00173, partly present)]
Step 1: Acetyl-CoA => Pyruvate. 2 Reduced ferredoxin + Acetyl-CoA + CO2 + 2 H+ <=> 2 Oxidized ferredoxin + Pyruvate + CoA (R01196, EC 1.2.7.1, 1.2.7.11). Catalysed by 2-oxoglutarate/2-oxoacid ferredoxin oxidoreductase subunit alpha: QOZ81_002386; pyruvate-ferredoxin/flavodoxin oxidoreductase: nifJ (QOZ81_000413). Alternatively: Pyruvate + CoA + Oxidized flavodoxin <=> Acetyl-CoA + CO2 + Reduced flavodoxin (R10866, EC 1.2.8.1). Catalysed by pyruvate-ferredoxin/flavodoxin oxidoreductase: nifJ.
Step 2: Pyruvate => Phosphoenolpyruvate. ATP + Pyruvate + Orthophosphate <=> AMP + Phosphoenolpyruvate + Diphosphate (R00206, EC 2.7.9.1). Catalysed by pyruvate, orthophosphate dikinase: ppdK (QOZ81_001168).
Step 3: Phosphoenolpyruvate => Oxaloacetate. Orthophosphate + Oxaloacetate <=> H2O + Phosphoenolpyruvate + CO2 (R00345, EC 4.1.1.31). Catalysed by phosphoenolpyruvate carboxylase: ppc (QOZ81_001312).
Step 4: Oxaloacetate => (S)-Malate. Reaction R00342.
Step 5: (S)-Malate <=> Fumarate. Reaction R01082.
Step 6: Fumarate <=> Succinate. Reaction R02164 or R00402.
Step 7: Succinate => Succinyl-CoA. ATP + Succinate + CoA <=> ADP + Orthophosphate + Succinyl-CoA (R00405, EC 6.2.1.5). Catalysed by succinyl-CoA synthetase alpha subunit: sucD (QOZ81_001756); succinyl-CoA synthetase beta subunit: sucC (QOZ81_001757).
Step 8: Succinyl-CoA => 2-Oxoglutarate. 2 Reduced ferredoxin + Succinyl-CoA + CO2 + 2 H+ <=> 2 Oxidized ferredoxin + 2-Oxoglutarate + CoA (R01197, EC 1.2.7.11, 1.2.7.3). Catalysed by 2-oxoglutarate/2-oxoacid ferredoxin oxidoreductase subunit alpha: QOZ81_002386.
Step 9: 2-Oxoglutarate => Isocitrate. Isocitrate + NADP+ <=> 2-Oxoglutarate + CO2 + NADPH + H+ (R00267, EC 1.1.1.42). Catalysed by isocitrate dehydrogenase: QOZ81_001683.
Step 10: Isocitrate => cis-Aconitate. Isocitrate <=> cis-Aconitate + H2O (R01900, EC 4.2.1.3). Catalysed by aconitate hydratase 2 / 2-methylisocitrate dehydratase: acnB (QOZ81_000876).
Step 11: cis-Aconitate => Citrate. Citrate <=> cis-Aconitate + H2O (R01325, EC 4.2.1.3). Catalysed by aconitate hydratase 2 / 2-methylisocitrate dehydratase: acnB.
Step 12: Citrate => (3S)-Citryl-CoA. Reaction R01322.
Step 13: (3S)-Citryl-CoA => Oxaloacetate + Acetyl-CoA. Reaction R00354.

[Further reactions]
  Acetyl-CoA => Malonyl-CoA. ATP + Acetyl-CoA + HCO3- <=> ADP + Orthophosphate + Malonyl-CoA (R00742, EC 6.4.1.2). Catalysed by acetyl-CoA carboxylase carboxyl transferase subunit beta: accD (QOZ81_000112).
  (S)-Methylmalonyl-CoA => (R)-Methylmalonyl-CoA. (R)-Methylmalonyl-CoA <=> (S)-Methylmalonyl-CoA (R02765, EC 5.1.99.1). Catalysed by methylmalonyl-CoA/ethylmalonyl-CoA epimerase: mce (QOZ81_002734).
  Acetoacetyl-CoA => Acetyl-CoA. 2 Acetyl-CoA <=> CoA + Acetoacetyl-CoA (R00238, EC 2.3.1.9). Catalysed by acetyl-CoA C-acetyltransferase: QOZ81_001379.
  10-Formyltetrahydrofolate => 5,10-Methenyltetrahydrofolate. 5,10-Methenyltetrahydrofolate + H2O <=> 10-Formyltetrahydrofolate + H+ (R01655, EC 3.5.4.9). Catalysed by methylenetetrahydrofolate dehydrogenase (NADP+) / methenyltetrahydrofolate cyclohydrolase: folD (QOZ81_002846).
  5,10-Methenyltetrahydrofolate => 5,10-Methylenetetrahydrofolate. 5,10-Methylenetetrahydrofolate + NADP+ <=> 5,10-Methenyltetrahydrofolate + NADPH (R01220, EC 1.5.1.5). Catalysed by methylenetetrahydrofolate dehydrogenase (NADP+) / methenyltetrahydrofolate cyclohydrolase: folD.
  Acetate => Acetyl-CoA. ATP + Acetate + CoA <=> AMP + Diphosphate + Acetyl-CoA (R00235, EC 6.2.1.1). Catalysed by acetyl-CoA synthetase: acs (QOZ81_000890).

[Modules complete in this genome]
  Phosphate acetyltransferase-acetate kinase pathway, acetyl-CoA => acetate (M00579)
